One subsystem of Gut microbiome atlas model msp_0039, a genome-scale metabolic model of Lachnospiraceae bacterium hRUG904 / Clostridiales bacterium RUG495 / [Clostridium] sp. CAG:127 (metagenomic species pangenome msp_0039): 9 reactions.
The model file names no subsystems; reactions are grouped by the subsystem or pathway that their identifiers have in BiGG, VMH, KEGG or MetaCyc, so a group may be only a fragment of its pathway.

reaction | equation | compartment | EC | gene rule | PMID
L-Phenylalanine:2-oxoglutarate aminotransferase | 2-Oxoglutarate + L-Phenylalanine <-> L-Glutamate + Phenylpyruvate | cytosol | 2.6.1.1, 2.6.1.1, 2.6.1.9, 2.6.1.5, 2.6.1.57, 2.6.1.58, 2.6.1.9 | - | -
D-Phenylalanine:2-oxoglutarate aminotransferase | 2-Oxoglutarate + D-Phenylalanine <-> Phenylpyruvate + D-Glutamate | cytosol | 2.6.1.21 | - | -
4-hydroxy-2-oxopentanoate pyruvate-lyase | Pyruvate + Acetaldehyde <-> 4-Hydroxy-2-oxovalerate | cytosol | 4.1.3.39 | - | -
Succinyl-CoA:acetyl-CoA C-acyltransferase | CoA + 3-Oxoadipyl-CoA -> Acetyl-CoA + Succinyl-CoA | cytosol | 2.3.1.16, 2.3.1.174 | - | -
Phenylpyruvate keto-enol-isomerase | enol-Phenylpyruvate -> Phenylpyruvate | cytosol | 5.3.2.1 | - | -
N-Benzoylglycine amidohydrolase | H2O + Hippurate <-> Glycine + Benzoate | cytosol | 3.5.1.32 | - | -
S-Adenosyl-L-methionine:caffeoyl-CoA 3-O-methyltransferase | S-Adenosyl-L-methionine + Caffeoyl-CoA -> S-Adenosyl-homocysteine + H+ + Feruloyl-CoA | cytosol | 2.1.1.104 | - | -
Phenylacetate:CoA ligase | ATP + CoA + PACT -> PPi + AMP + Phenylacetyl-CoA | cytosol | 6.2.1.30 | - | -
(S)-3-hydroxyacyl-CoA:NAD+ oxidoreductase | NADH + H+ + 3-Oxoadipyl-CoA -> NAD + (3S)-3-Hydroxyadipyl-CoA | cytosol | 1.1.1.35 | - | -

Subsystem: Phenylalanine metabolism